One subsystem of SRR9220802.asm1 (Gibbons-Lab/2021_microbiome_course_data), a genome-scale metabolic model of an organism or community that the file does not name: 7 reactions and 13 genes.
The model file names no subsystems; reactions are grouped by the subsystem or pathway that their identifiers have in BiGG, VMH, KEGG or MetaCyc, so a group may be only a fragment of its pathway.

- N-Acetyl-D-glucosamine 1-phosphate + H+ + UTP <=> Diphosphate + UDP-N-acetyl-D-galactosamine in the cytosol. UDP N acetylglucosamine diphosphorylase (EC 2.7.7.23), encoded by k141_16_177. MetaNetX MNXR105047.
- ATP + L-Glutamate + Ammonium => ADP + L-Glutamine + H+ + Phosphate in the cytosol. Glutamine synthetase (EC 6.3.1.2), encoded by k141_12_55 or k141_21_106. Rhea 16169, 16170; KEGG R00253; MetaNetX MNXR100024.
- L-Glutamine + H2O => L-Glutamate + Ammonium in the cytosol. Glutaminase (EC 1.4.1.13, 1.4.7.1, 3.5.1.2, 3.5.1.38, 4.3.3.6, 6.3.4.2, 6.3.5.2, 6.3.5.4, 6.3.5.5), encoded by k141_16_212 or k141_16_284 or k141_16_466 or k141_16_467 or (k141_11_6 and k141_11_7). Rhea 15889, 15890; KEGG R00256; MetaNetX MNXR100030.
- L-Glutamate + H2O + NAD+ <=> 2-Oxoglutarate + H+ + NADH + Ammonium in the cytosol. Glutamate dehydrogenase  NAD (EC 1.4.1.2, 1.4.1.3, 1.4.1.4), encoded by k141_26_161. Rhea 15133, 15134; KEGG R00243; MetaNetX MNXR100085.
- L-Glutamate + H2O + NADP+ <=> 2-Oxoglutarate + H+ + NADPH + Ammonium in the cytosol. Glutamate dehydrogenase (NADP) (EC 1.4.1.13, 1.4.1.3, 1.4.1.4), encoded by k141_26_161 or (k141_16_213 and k141_26_122). Rhea 11612, 11613; KEGG R00248; MetaNetX MNXR100086.
- 2-Oxoglutarate + L-Glutamine + H+ + NADH => 2 L-Glutamate + NAD+ in the cytosol. Glutamate synthase  NADH2 (EC 1.4.1.14), encoded by k141_10_232 or k141_16_212 or k141_16_213 or (k141_16_212 and k141_16_213). Rhea 13753, 13754; KEGG R00093; MetaNetX MNXR100289.
- 2-Oxoglutarate + L-Glutamine + H+ + NADPH => 2 L-Glutamate + NADP+ in the cytosol. Glutamate synthase (NADPH) (EC 1.4.1.13), encoded by k141_10_232 or k141_16_212 or k141_16_213 or (k141_16_212 and k141_16_213) or (k141_16_213 and k141_26_122). Rhea 15501, 15502; KEGG R00114; MetaNetX MNXR100291.

Genes: k141_12_55, k141_21_106, k141_26_161, k141_16_213, k141_26_122, k141_16_212, k141_16_284, k141_16_466, k141_16_467, k141_11_6, k141_11_7, k141_10_232, k141_16_177

Subsystem: Glutamate metabolism